One subsystem of Path2Models BMID000000141942, a genome-scale metabolic model of Xanthomonas campestris pv. campestris (strain 8004): 18 reactions and 15 genes.
The model assigns no subsystems; reactions are grouped by the KEGG pathway of their KEGG reaction, so a group may be only a fragment of its pathway. Arrows are two-way because the pipeline did not curate directions.

1. Pyridoxamine-5'-phosphate:oxygen oxidoreductase (deaminating), EC 1.4.3.5
   H2O + pyridoxamine 5'-phosphate(1-) + dioxygen <=> NH4(+) + pyridoxal 5'-phosphate + hydrogen peroxide  (intracellular)
   Genes: XC_1267 or XC_1270 or MetaCyc_GCQG_1266_MONOMER or MetaCyc_GCQG_1269_MONOMER
   KEGG R00277

2. Pyridoxamine:oxygen oxidoreductase (deaminating), EC 1.4.3.5
   H2O + dioxygen + pyridoxaminium(1+) <=> NH4(+) + hydrogen peroxide + pyridoxal  (intracellular)
   Genes: XC_1267 or XC_1270
   KEGG R01710

3. ATP:pyridoxal 5'-phosphotransferase, EC 2.7.1.35
   H(+) + pyridoxal 5'-phosphate + ADP <=> ATP + pyridoxal  (intracellular)
   Genes: XC_2761 or MetaCyc_GCQG_2774_MONOMER
   KEGG R00174

4. Pyridoxine:oxygen oxidoreductase (deaminating), EC 1.1.3.12, 1.4.3.5
   dioxygen + pyridoxine <=> hydrogen peroxide + pyridoxal  (intracellular)
   Genes: XC_1267 or XC_1270
   KEGG R01711

5. Pyridoxine:NADP+ 4-oxidoreductase, EC 1.1.1.65
   H(+) + pyridoxal + NADPH <=> pyridoxine + NADP(+)  (intracellular)
   Genes: XC_1267 or XC_1270
   KEGG R01708

6. ATP:pyridoxine 5'-phosphotransferase, EC 2.7.1.-, 2.7.1.35
   H(+) + pyridoxine 5'-phosphate(2-) + ADP <=> ATP + pyridoxine  (intracellular)
   Genes: XC_2761 or MetaCyc_GCQG_2774_MONOMER
   KEGG R01909

7. pyridoxine-5'-phosphate phosphohydrolase, EC 3.1.3.74
   H2O + pyridoxine 5'-phosphate(2-) <=> pyridoxine + phosphate  (intracellular)
   Genes: XC_2761
   KEGG R01911

8. pyridoxal-5'-phosphate phosphohydrolase, EC 3.1.3.74
   pyridoxal + phosphate <=> pyridoxal 5'-phosphate + H2O  (intracellular)
   Genes: XC_2761
   KEGG R00173

9. Pyridoxine 5-phosphate:oxygen oxidoreductase, EC 1.4.3.5
   dioxygen + pyridoxine 5'-phosphate(2-) <=> pyridoxal 5'-phosphate + hydrogen peroxide  (intracellular)
   Genes: XC_1267 or XC_1270 or MetaCyc_GCQG_1266_MONOMER or MetaCyc_GCQG_1269_MONOMER
   KEGG R00278

10. ATP:pyridoxal 5'-phosphotransferase, EC 2.7.1.35
   H(+) + pyridoxamine 5'-phosphate(1-) + ADP <=> ATP + pyridoxaminium(1+)  (intracellular)
   Genes: XC_2761 or MetaCyc_GCQG_2774_MONOMER
   KEGG R02493

11. pyridoxamine-5'-phosphate phosphohydrolase, EC 3.1.3.74
   H2O + pyridoxamine 5'-phosphate(1-) <=> pyridoxaminium(1+) + phosphate  (intracellular)
   Genes: XC_2761
   KEGG R02494

12. pyridoxine 5'-phosphate synthase, EC 2.6.99.2
   H(+) + 2 H2O + pyridoxine 5'-phosphate(2-) + phosphate <=> 3-ammonio-2-oxopropyl phosphate(1-) + 1-deoxy-D-xylulose 5-phosphate(2-)  (intracellular)
   Genes: XC_0012 or MetaCyc_GCQG_12_MONOMER
   KEGG R05838

13. R07406, EC 1.1.1.262
   2 H(+) + (2S)-2-amino-3-oxo-4-(phosphonatooxy)butanoate <=> 3-ammonio-2-oxopropyl phosphate(1-) + CO(2)  (intracellular)
   KEGG R07406

14. O-Phospho-4-hydroxy-L-threonine phospho-lyase (adding water), EC 4.2.3.1
   H2O + 4-(phosphonooxy)-L-threonine <=> 4-hydroxy-L-threonine + phosphate  (intracellular)
   Genes: XC_2386
   KEGG R05086

15. NAD-dependent threonine 4-phosphate dehydrogenase, EC 1.1.1.262
   2 H(+) + NADH(2-) + (2S)-2-amino-3-oxo-4-(phosphonatooxy)butanoate <=> 4-(phosphonooxy)-L-threonine + NAD(+)  (intracellular)
   Genes: XC_3439 or MetaCyc_GCQG_3467_MONOMER
   KEGG R05681

16. 4-phospho-D-erythronate:NAD+ 2-oxidoreductase, EC 1.1.1.290
   H(+) + NADH(2-) + (R)-3-hydroxy-2-oxo-4-(phosphonatoooxy)butanoate <=> 4-O-phosphonato-D-erythronate(3-) + NAD(+)  (intracellular)
   Genes: MetaCyc_GCQG_1566_MONOMER
   KEGG R04210

17. D-erythrose 4-phosphate:NAD+ oxidoreductase, EC 1.2.1.72
   H2O + D-erythrose 4-phosphate(2-) + NAD(+) <=> 2 H(+) + NADH(2-) + 4-O-phosphonato-D-erythronate(3-)  (intracellular)
   Genes: MetaCyc_GCQG_970_MONOMER
   KEGG R01825

18. O-Phospho-4-hydroxy-L-threonine:2-oxoglutarate aminotransferase, EC 2.6.1.52
   2-oxoglutarate + 4-(phosphonooxy)-L-threonine <=> (R)-3-hydroxy-2-oxo-4-(phosphonatoooxy)butanoate + L-glutamate  (intracellular)
   Genes: XC_2645 or MetaCyc_GCQG_2657_MONOMER
   KEGG R05085

Subsystem: Vitamin B6 metabolism